One subsystem of SciMM904wyr1 (JBEI/jqmm), a genome-scale metabolic model of Saccharomyces cerevisiae S288C: 21 reactions and 14 genes.

- Coenzyme A + H2O => 2 H+ + Pantetheine 4'-phosphate + Adenosine 3',5'-bisphosphate in the mitochondrion. Acyl carrier protein synthase  mitochondrial (EC 3, 3.6.1.-), encoded by PPT2 [YPL148C].
- ATP + H+ + Pantetheine 4'-phosphate => Dephospho-CoA + Diphosphate in the mitochondrion. Panthetheine phosphate adenylyltransferase (EC 2.7.7.3), no gene assigned.
- ATP + Dephospho-CoA => ADP + Coenzyme A + H+ in the mitochondrion. Dephospho CoA kinase  mitochondrial (EC 2.7.1.24), no gene assigned.
- 8-Amino-7-oxononanoate + S-Adenosyl-L-methionine <=> S-Adenosyl-4-methylthio-2-oxobutanoate + 7,8-Diaminononanoate in the cytosol. Adenosylmethionine-8-amino-7-oxononanoate transaminase (EC 2.6.1.62), encoded by BIO3 [YNR058W].
- ATP + CO2 + 7,8-Diaminononanoate <=> ADP + Dethiobiotin + 3 H+ + Phosphate in the cytosol. DBTSr, encoded by BIO4 [YNR057C].
- Dethiobiotin + Sulfur <=> Biotin + 2 H+ in the cytosol. Biotin synthase (EC 2.8.1.6), encoded by BIO2 [YGR286C].
- ATP + Biotin + H+ => Biotinyl-5'-AMP + Diphosphate in the cytosol. Biotin acetyl CoA carboxylase ligase (EC 6.2.1.11, 6.3.4.10, 6.3.4.11), encoded by BPL1 [YDL141W].
- Coenzyme A + H2O => 2 H+ + Pantetheine 4'-phosphate + Adenosine 3',5'-bisphosphate in the peroxisome. CoA hydrolase  peroxisomal (EC 3, 3.6.1.-), encoded by PCD1 [YLR151C].
- 2-Dehydropantoate + H+ + Nicotinamide adenine dinucleotide phosphate - reduced => Nicotinamide adenine dinucleotide phosphate + (R)-Pantoate in the mitochondrion. 2 dehydropantoate 2 reductase  mitochondrial (EC 1.1.1.169), encoded by ILV5 [YLR355C].
- 3-Methyl-2-oxobutanoate + H2O + 5,10-Methylenetetrahydrofolate => 2-Dehydropantoate + 5,6,7,8-Tetrahydrofolate in the cytosol. 3-methyl-2-oxobutanoate hydroxymethyltransferase (EC 2.1.2.11), encoded by ECM31 [YBR176W].
- 2-Dehydropantoate + H+ + Nicotinamide adenine dinucleotide phosphate - reduced => Nicotinamide adenine dinucleotide phosphate + (R)-Pantoate in the cytosol. 2-dehydropantoate 2-reductase (EC 1.1.1.169), encoded by PAN5 [YHR063C].
- beta-Alanine + ATP + (R)-Pantoate => AMP + H+ + (R)-Pantothenate + Diphosphate in the cytosol. Pantothenate synthase (EC 6.3.2.1), encoded by PAN6 [YIL145C].
- ATP + (R)-Pantothenate => D-4'-Phosphopantothenate + ADP + H+ in the cytosol. Pantothenate kinase (EC 2.7.1.33), encoded by CAB1 [YDR531W].
- D-4'-Phosphopantothenate + CTP + L-Cysteine => N-((R)-4-Phosphopantothenoyl)-L-cysteine + CMP + H+ + Diphosphate in the cytosol. Phosphopantothenate-cysteine ligase (EC 6.3.2.5), no gene assigned.
- N-((R)-4-Phosphopantothenoyl)-L-cysteine + H+ => CO2 + Pantetheine 4'-phosphate in the cytosol. Phosphopantothenoylcysteine decarboxylase (EC 4.1.1.36), no gene assigned.
- ATP + H+ + Pantetheine 4'-phosphate => Dephospho-CoA + Diphosphate in the cytosol. Pantetheine-phosphate adenylyltransferase (EC 2.7.7.3), no gene assigned.
- ATP + Dephospho-CoA => ADP + Coenzyme A + H+ in the cytosol. Dephospho-CoA kinase (EC 2.7.1.24), no gene assigned.
- N1-Acetylspermine + H2O + O2 => N1-Acetylspermidine + 3-Aminopropanal + Hydrogen peroxide in the cytosol. Poylamine oxidase (EC 1.5.3.16), encoded by FMS1 [YMR020W].
- N1-Acetylspermidine + H2O + O2 => 3-Aminopropanal + N-Acetylputrescine + Hydrogen peroxide in the cytosol. Polyamine oxidase, encoded by FMS1 [YMR020W].
- 3-Aminopropanal + H2O + Nicotinamide adenine dinucleotide => beta-Alanine + 2 H+ + Nicotinamide adenine dinucleotide - reduced in the cytosol. Aldehyde dehydrogenase  3 aminopropanal  NAD (EC 1.2.1, 1.2.1.19, 1.2.1.3), encoded by ALD2 [YMR170C] or ALD3 [YMR169C].
- H2O + O2 + Spermine => 3-Aminopropanal + Hydrogen peroxide + Spermidine in the cytosol. Poylamine oxidase (EC 1.5.3.16, 1.5.3.17), encoded by FMS1 [YMR020W].

Subsystem: Pantothenate and CoA Biosynthesis